Phenylalanine metabolism in Finegoldia magna
Subsystem of 1260.0 (lanl/friendlyNets), a genome-scale metabolic model of Finegoldia magna. It holds 3 reactions and 3 genes.
The model file names no subsystems; reactions are grouped by the subsystem or pathway that their identifiers have in BiGG, VMH, KEGG or MetaCyc, so a group may be only a fragment of its pathway.

1. (S)-3-hydroxyacyl-CoA:NAD+ oxidoreductase (rxn04750_c0), EC 1.1.1.157, 1.1.1.35
   (3S)-3-Hydroxyadipyl-CoA + NAD + 4 H+ <=> 3-Oxoadipyl-CoA + NADH  (cytosol)
   Genes: QKH79215.1

2. L-Phenylalanine:2-oxoglutarate aminotransferase (rxn00493_c0), EC 2.6.1.1, 2.6.1.5, 2.6.1.57
   2-Oxoglutarate + L-Phenylalanine <=> L-Glutamate + Phenylpyruvate  (cytosol)
   Genes: QKH79354.1 or QKH79975.1

3. acetaldehyde:NAD+ oxidoreductase (CoA-acetylating) (rxn00171_c0), EC 1.2.1.10
   NADH + Acetyl-CoA + H+ => NAD + CoA + Acetaldehyde  (cytosol)

Genes: QKH79215.1, QKH79354.1, QKH79975.1